One subsystem of Path2Models BMID000000140582, a genome-scale metabolic model of Acetobacterium woodii (strain ATCC 29683 / DSM 1030 / JCM 2381 / KCTC 1655): 6 reactions and 11 genes.
The model assigns no subsystems; reactions are grouped by the KEGG pathway of their KEGG reaction, so a group may be only a fragment of its pathway. Arrows are two-way because the pipeline did not curate directions.

reaction | equation | compartment | EC | gene rule | PMID
reduced ferredoxin:acetylene oxidoreductase (ATP-hydrolysing) | 2 H(+) + reduced ferredoxin + H2O + ATP + acetylene ⇌ oxidized ferredoxin + ADP + phosphate + ethene | intracellular | 1.18.6.1 | Awo_c00100 or Awo_c06960 or Awo_c06980 or Awo_c07010 or Awo_c07900 or Awo_c07910 or Awo_c07940 | -
Chloroacetic acid halidohydrolase | H(+) + glycolate + Cl(-) ⇌ chloroacetate + H2O | intracellular | 3.8.1.10, 3.8.1.2, 3.8.1.3, 3.8.1.9 | MetaCyc_GI4Q_513_MONOMER | -
trans-3-Chloro-2-propene-1-ol:NAD+ oxidoreductase | H(+) + NADH(2-) + trans-3-Chloroallyl aldehyde ⇌ 3-chloroprop-2-en-1-ol + NAD(+) | intracellular | 1.1.1.1 | Awo_c06310 or Awo_c25410 | -
cis-3-chloro-2-propene-1-ol:NAD+ oxidoreductase | H(+) + NADH(2-) + cis-3-Chloroallyl aldehyde ⇌ cis-3-chloroprop-2-en-1-ol + NAD(+) | intracellular | 1.1.1.1 | Awo_c06310 or Awo_c25410 | -
toluene dioxygenase | 4 H(+) + 3 Cl(-) + glyoxylate + NAD(+) ⇌ H(+) + NADH(2-) + trichloroethene + H2O + dioxygen | intracellular | 1.14.12.11 | Awo_c21300 | -
toluene dioxygenase | 5 H(+) + 2 formate + 3 Cl(-) + NAD(+) ⇌ H(+) + NADH(2-) + trichloroethene + 2 H2O + dioxygen | intracellular | 1.14.12.11 | Awo_c21300 | -

Subsystem: Chloroalkane and chloroalkene degradation